A KEGG organism pathway
Organism: Erythrobacter sp. BLCC-B19 (Prokaryotes > Bacteria > Alphaproteobacteria > Erythrobacter)
The steps and any description are KEGG's general ones. This genome's genes are matched to them by orthology.
Only part of this genome's gene assignments is listed here.

Genes:
PS060_14565: N-acetylmuramoyl-L-alanine amidase [K01448; EC 3.5.1.28]

The pathway described above: Cationic antimicrobial peptide (CAMP) resistance - Erythrobacter sp. BLCC-B19
KEGG pathway erq01503
Class: Human Diseases > Drug resistance: antimicrobial
